photoautotrophy (WiFuchs/cvmax): Glycerolipid metabolism (part 2 of 4)
Organism: an organism or community that the file does not name
338 reactions and 33 genes.
The model file names no subsystems; reactions are grouped by the subsystem or pathway that their identifiers have in BiGG, VMH, KEGG or MetaCyc, so a group may be only a fragment of its pathway.

- 1,2-Diacyl-sn-glycerol (1-hexadecanoyl,2-(9Z)-octadecenoyl, 16:0/18:1(9Z)) + S-Adenosyl-L-methionine => 5-Methylthioadenosine + diacylglycerolhomoserine (16:0/18:1(9Z)) + H+ in the cytoplasm. betaine lipid synthase (3-amino-3-carboxypropyltransferase) (16:0/18:1(9Z)), encoded by augustus_masked_Scaffold_79-abinit-gene-0.2.
- 3 S-Adenosyl-L-methionine + diacylglycerolhomoserine (16:0/18:1(9Z)) => 3 S-Adenosyl-L-homocysteine + diacylglyceryl-N,N,N-trimethylhomoserine (16:0/18:1(9Z)) + 3 H+ in the cytoplasm. betaine lipid synthase (trimethylase) (16:0/18:1(9Z)), encoded by augustus_masked_Scaffold_79-abinit-gene-0.2.
- diacylglyceryl-N,N,N-trimethylhomoserine (16:0/18:1(9Z)) + 2 Reduced ferredoxin + 2 H+ + O2 => diacylglyceryl-N,N,N-trimethylhomoserine (16:0/18:2(9Z,12Z)) + 2 Oxidized ferredoxin + 2 H2O in the cytoplasm. oleate desaturase (16:0/18:2(9Z,12Z)), encoded by maker_Scaffold_1346-augustus-gene-0.80 or maker_Scaffold_89-augustus-gene-0.152.
- diacylglyceryl-N,N,N-trimethylhomoserine (16:0/18:2(9Z,12Z)) + 2 Reduced ferredoxin + 2 H+ + O2 => diacylglyceryl-N,N,N-trimethylhomoserine (16:0/18:3(5Z,9Z,12Z)) + 2 Oxidized ferredoxin + 2 H2O in the cytoplasm. delta5 desaturase (16:0/18:3(5Z,9Z,12Z)), encoded by maker_Scaffold_1346-augustus-gene-0.80 or maker_Scaffold_89-augustus-gene-0.152.
- diacylglyceryl-N,N,N-trimethylhomoserine (16:0/18:3(5Z,9Z,12Z)) + 2 Reduced ferredoxin + 2 H+ + O2 => diacylglyceryl-N,N,N-trimethylhomoserine (16:0/18:4(5Z,9Z,12Z,15Z)) + 2 Oxidized ferredoxin + 2 H2O in the cytoplasm. linoleate desaturase (16:0/18:4(5Z,9Z,12Z,15Z)), encoded by maker_Scaffold_1346-augustus-gene-0.80 or maker_Scaffold_89-augustus-gene-0.152.
- 1,2-Diacyl-sn-glycerol (1-hexadecanoyl,2-(9Z)-octadecenoyl, 16:0/18:1(9Z)) + H2O => H+ + 1-monoacylglycerol (16:0) + octadecenoate (18:1(9Z)) in the cytoplasm. 1,2-diacyl-sn-glycerol acylhydrolase (16:0/18:1(9Z)), encoded by genemark_Scaffold_1035-abinit-gene-0.23.
- 1,2-Diacyl-sn-glycerol (1-hexadecanoyl,2-(9Z)-octadecenoyl, 16:0/18:1(9Z)) + ATP => ADP + H+ + 1-hexadecanoyl,2-(9Z)-octadecenoyl-sn-glycerol 3-phosphate in the cytoplasm. diacylglycerol kinase (16:0/18:1(9Z)), encoded by maker_Scaffold_1614-snap-gene-0.26 or maker_Scaffold_1527-augustus-gene-0.24.
- H2O + 1-hexadecanoyl,2-(9Z)-octadecenoyl-sn-glycerol 3-phosphate => 1,2-Diacyl-sn-glycerol (1-hexadecanoyl,2-(9Z)-octadecenoyl, 16:0/18:1(9Z)) + Phosphate in the cytoplasm. phosphatidate phosphatase (16:0/18:1(9Z)), encoded by maker_Scaffold_1521-augustus-gene-0.24 or maker_Scaffold_1571-augustus-gene-0.57.
- 1,2-Diacyl-sn-glycerol (1-hexadecanoyl,2-(9Z)-octadecenoyl, 16:0/18:1(9Z)) + 1-(9Z)-octadecenoyl,2-hexadecanoyl-sn-glycerol 3-phosphate => 1-octadec-9-enoyl-sn-glycerol 3-phosphate + Triacylglycerol (16:0/18:1(9Z)/16:0) in the cytoplasm. phospholipid: diacylglycerol acyltransferase (16:0), encoded by maker_Scaffold_112-augustus-gene-0.87.
- 1-octadec-9-enoyl-sn-glycerol 3-phosphate + (9Z)-octadecenoyl-coa => CoA + 1,2-di-(9Z)-octadecenoyl-sn-glycerol 3-phosphate in the cytoplasm. 1-octadec-9-enoyl-sn-glycerol 3-phosphateO-acyltransferase ((9Z)-C18:1) (CoA substrate), encoded by maker_Scaffold_3256-snap-gene-0.9.
- H2O + 1,2-di-(9Z)-octadecenoyl-sn-glycerol 3-phosphate => 1,2-Diacyl-sn-glycerol (1,2-di-(9Z)-octadecenoyl, 18:1(9Z)/18:1(9Z)) + Phosphate in the cytoplasm. phosphatidate phosphatase (18:1(9Z)/18:1(9Z)), encoded by maker_Scaffold_1521-augustus-gene-0.24 or maker_Scaffold_1571-augustus-gene-0.57.
- 1,2-Diacyl-sn-glycerol (1,2-di-(9Z)-octadecenoyl, 18:1(9Z)/18:1(9Z)) + Palmitoyl-CoA (n-C16:0CoA) => CoA + Triacylglycerol (18:1(9Z)/18:1(9Z)/16:0) in the cytoplasm. acyl-CoA: diacylglycerol acyltransferase (16:0), encoded by genemark_Scaffold_211-abinit-gene-0.14.
- H2O + Triacylglycerol (18:1(9Z)/18:1(9Z)/16:0) => 1,2-Diacyl-sn-glycerol (1,2-di-(9Z)-octadecenoyl, 18:1(9Z)/18:1(9Z)) + H+ + Hexadecanoate (n-C16:0) in the cytoplasm. triacylglycerol acylhydrolase (18:1(9Z)/18:1(9Z)/16:0), encoded by maker_Scaffold_256-augustus-gene-0.43 or maker_Scaffold_327-snap-gene-0.105.
- 1,2-Diacyl-sn-glycerol (1,2-di-(9Z)-octadecenoyl, 18:1(9Z)/18:1(9Z)) + octadecanoyl-coa => CoA + Triacylglycerol (18:1(9Z)/18:1(9Z)/18:0) in the cytoplasm. acyl-CoA: diacylglycerol acyltransferase (18:0), encoded by genemark_Scaffold_211-abinit-gene-0.14.
- H2O + Triacylglycerol (18:1(9Z)/18:1(9Z)/18:0) => 1,2-Diacyl-sn-glycerol (1,2-di-(9Z)-octadecenoyl, 18:1(9Z)/18:1(9Z)) + H+ + octadecanoate (n-C18:0) in the cytoplasm. triacylglycerol acylhydrolase (18:1(9Z)/18:1(9Z)/18:0), encoded by maker_Scaffold_256-augustus-gene-0.43 or maker_Scaffold_327-snap-gene-0.105.
- 1,2-Diacyl-sn-glycerol (1,2-di-(9Z)-octadecenoyl, 18:1(9Z)/18:1(9Z)) + (11Z)-octadecenoyl-coa => CoA + Triacylglycerol (18:1(9Z)/18:1(9Z)/18:1(11Z)) in the cytoplasm. acyl-CoA: diacylglycerol acyltransferase (18:1(11Z)), encoded by genemark_Scaffold_211-abinit-gene-0.14.
- H2O + Triacylglycerol (18:1(9Z)/18:1(9Z)/18:1(11Z)) => 1,2-Diacyl-sn-glycerol (1,2-di-(9Z)-octadecenoyl, 18:1(9Z)/18:1(9Z)) + H+ + octadecenoate (18:1(11Z)) in the cytoplasm. triacylglycerol acylhydrolase (18:1(9Z)/18:1(9Z)/18:1(11Z)), encoded by maker_Scaffold_256-augustus-gene-0.43 or maker_Scaffold_327-snap-gene-0.105.
- 1,2-Diacyl-sn-glycerol (1,2-di-(9Z)-octadecenoyl, 18:1(9Z)/18:1(9Z)) + (9Z)-octadecenoyl-coa => CoA + Triacylglycerol (18:1(9Z)/18:1(9Z)/18:1(9Z)) in the cytoplasm. acyl-CoA: diacylglycerol acyltransferase (18:1(9Z)), encoded by genemark_Scaffold_211-abinit-gene-0.14.
- H2O + Triacylglycerol (18:1(9Z)/18:1(9Z)/18:1(9Z)) => 1,2-Diacyl-sn-glycerol (1,2-di-(9Z)-octadecenoyl, 18:1(9Z)/18:1(9Z)) + H+ + octadecenoate (18:1(9Z)) in the cytoplasm. triacylglycerol acylhydrolase (18:1(9Z)/18:1(9Z)/18:1(9Z)), encoded by maker_Scaffold_256-augustus-gene-0.43 or maker_Scaffold_327-snap-gene-0.105.
- 1,2-Diacyl-sn-glycerol (1,2-di-(9Z)-octadecenoyl, 18:1(9Z)/18:1(9Z)) + pinolenyl-coa => CoA + Triacylglycerol (18:1(9Z)/18:1(9Z)/18:3(5Z,9Z,12Z)) in the cytoplasm. acyl-CoA: diacylglycerol acyltransferase (18:3(5Z,9Z,12Z)), encoded by genemark_Scaffold_211-abinit-gene-0.14.
- H2O + Triacylglycerol (18:1(9Z)/18:1(9Z)/18:3(5Z,9Z,12Z)) => 1,2-Diacyl-sn-glycerol (1,2-di-(9Z)-octadecenoyl, 18:1(9Z)/18:1(9Z)) + H+ + pinolenic acid (18:3(5Z,9Z,12Z)) in the cytoplasm. triacylglycerol acylhydrolase (18:1(9Z)/18:1(9Z)/18:3(5Z,9Z,12Z)), encoded by maker_Scaffold_256-augustus-gene-0.43 or maker_Scaffold_327-snap-gene-0.105.
- 1,2-Diacyl-sn-glycerol (1,2-di-(9Z)-octadecenoyl, 18:1(9Z)/18:1(9Z)) + coniferonyl-coa => CoA + Triacylglycerol (18:1(9Z)/18:1(9Z)/18:4(5Z,9Z,12Z,15Z)) in the cytoplasm. acyl-CoA: diacylglycerol acyltransferase (18:4(5Z,9Z,12Z,15Z)), encoded by genemark_Scaffold_211-abinit-gene-0.14.
- H2O + Triacylglycerol (18:1(9Z)/18:1(9Z)/18:4(5Z,9Z,12Z,15Z)) => 1,2-Diacyl-sn-glycerol (1,2-di-(9Z)-octadecenoyl, 18:1(9Z)/18:1(9Z)) + coniferonic acid (18:4(5Z,9Z,12Z,15Z)) in the cytoplasm. triacylglycerol acylhydrolase (18:1(9Z)/18:1(9Z)/18:4(5Z,9Z,12Z,15Z)), encoded by maker_Scaffold_256-augustus-gene-0.43 or maker_Scaffold_327-snap-gene-0.105.
- 1,2-Diacyl-sn-glycerol (1,2-di-(9Z)-octadecenoyl, 18:1(9Z)/18:1(9Z)) + S-Adenosyl-L-methionine => 5-Methylthioadenosine + diacylglycerolhomoserine (18:1(9Z)/18:1(9Z)) + H+ in the cytoplasm. betaine lipid synthase (3-amino-3-carboxypropyltransferase) (18:1(9Z)/18:1(9Z)), encoded by augustus_masked_Scaffold_79-abinit-gene-0.2.
- 3 S-Adenosyl-L-methionine + diacylglycerolhomoserine (18:1(9Z)/18:1(9Z)) => 3 S-Adenosyl-L-homocysteine + diacylglyceryl-N,N,N-trimethylhomoserine (18:1(9Z)/18:1(9Z)) + 3 H+ in the cytoplasm. betaine lipid synthase (trimethylase) (18:1(9Z)/18:1(9Z)), encoded by augustus_masked_Scaffold_79-abinit-gene-0.2.
- diacylglyceryl-N,N,N-trimethylhomoserine (18:1(9Z)/18:1(9Z)) + 2 Reduced ferredoxin + 2 H+ + O2 => diacylglyceryl-N,N,N-trimethylhomoserine (18:1(9Z)/18:2(9Z,12Z)) + 2 Oxidized ferredoxin + 2 H2O in the cytoplasm. oleate desaturase (18:1(9Z)/18:2(9Z,12Z)) (DGTS), encoded by maker_Scaffold_1346-augustus-gene-0.80 or maker_Scaffold_89-augustus-gene-0.152.
- diacylglyceryl-N,N,N-trimethylhomoserine (18:1(9Z)/18:2(9Z,12Z)) + 2 Reduced ferredoxin + 2 H+ + O2 => diacylglyceryl-N,N,N-trimethylhomoserine (18:1(9Z)/18:3(5Z,9Z,12Z)) + 2 Oxidized ferredoxin + 2 H2O in the cytoplasm. delta5 desaturase (18:1(9Z)/18:3(5Z,9Z,12Z)) (DGTS), encoded by maker_Scaffold_1346-augustus-gene-0.80 or maker_Scaffold_89-augustus-gene-0.152.
- diacylglyceryl-N,N,N-trimethylhomoserine (18:1(9Z)/18:3(5Z,9Z,12Z)) + 2 Reduced ferredoxin + 2 H+ + O2 => diacylglyceryl-N,N,N-trimethylhomoserine (18:1(9Z)/18:4(5Z,9Z,12Z,15Z)) + 2 Oxidized ferredoxin + 2 H2O in the cytoplasm. linoleate desaturase (18:1(9Z)/18:4(5Z,9Z,12Z,15Z)) (DGTS), encoded by maker_Scaffold_1346-augustus-gene-0.80 or maker_Scaffold_89-augustus-gene-0.152.
- diacylglyceryl-N,N,N-trimethylhomoserine (18:1(9Z)/18:4(5Z,9Z,12Z,15Z)) + 2 Reduced ferredoxin + 2 H+ + O2 => diacylglyceryl-N,N,N-trimethylhomoserine (18:2(9Z,12Z)/18:4(5Z,9Z,12Z,15Z)) + 2 Oxidized ferredoxin + 2 H2O in the cytoplasm. linoleate desaturase (18:2(9Z,12Z)/18:4(5Z,9Z,12Z,15Z)), encoded by maker_Scaffold_1346-augustus-gene-0.80 or maker_Scaffold_89-augustus-gene-0.152.
- diacylglyceryl-N,N,N-trimethylhomoserine (18:2(9Z,12Z)/18:4(5Z,9Z,12Z,15Z)) + 2 Reduced ferredoxin + 2 H+ + O2 => diacylglyceryl-N,N,N-trimethylhomoserine (18:3(9Z,12Z,15Z)/18:4(5Z,9Z,12Z,15Z)) + 2 Oxidized ferredoxin + 2 H2O in the cytoplasm. linoleate desaturase (18:3(9Z,12Z,15Z)/18:4(5Z,9Z,12Z,15Z)), encoded by maker_Scaffold_1346-augustus-gene-0.80 or maker_Scaffold_89-augustus-gene-0.152.
- diacylglyceryl-N,N,N-trimethylhomoserine (18:1(9Z)/18:3(5Z,9Z,12Z)) + 2 Reduced ferredoxin + 2 H+ + O2 => diacylglyceryl-N,N,N-trimethylhomoserine (18:2(9Z,12Z)/18:3(5Z,9Z,12Z)) + 2 Oxidized ferredoxin + 2 H2O in the cytoplasm. oleate desaturase (18:2(9Z,12Z)/18:3(5Z,9Z,12Z)) (DGTS), encoded by maker_Scaffold_1346-augustus-gene-0.80 or maker_Scaffold_89-augustus-gene-0.152.
- diacylglyceryl-N,N,N-trimethylhomoserine (18:2(9Z,12Z)/18:3(5Z,9Z,12Z)) + 2 Reduced ferredoxin + 2 H+ + O2 => diacylglyceryl-N,N,N-trimethylhomoserine (18:2(9Z,12Z)/18:4(5Z,9Z,12Z,15Z)) + 2 Oxidized ferredoxin + 2 H2O in the cytoplasm. oleate desaturase (18:2(9Z,12Z)/18:4(5Z,9Z,12Z,15Z)), encoded by maker_Scaffold_1346-augustus-gene-0.80 or maker_Scaffold_89-augustus-gene-0.152.
- diacylglyceryl-N,N,N-trimethylhomoserine (18:2(9Z,12Z)/18:3(5Z,9Z,12Z)) + 2 Reduced ferredoxin + 2 H+ + O2 => diacylglyceryl-N,N,N-trimethylhomoserine (18:3(9Z,12Z,15Z)/18:3(5Z,9Z,12Z)) + 2 Oxidized ferredoxin + 2 H2O in the cytoplasm. linoleate desaturase (18:3(9Z,12Z,15Z)/18:3(5Z,9Z,12Z)), encoded by maker_Scaffold_1346-augustus-gene-0.80 or maker_Scaffold_89-augustus-gene-0.152.
- diacylglyceryl-N,N,N-trimethylhomoserine (18:3(9Z,12Z,15Z)/18:3(5Z,9Z,12Z)) + 2 Reduced ferredoxin + 2 H+ + O2 => diacylglyceryl-N,N,N-trimethylhomoserine (18:3(9Z,12Z,15Z)/18:4(5Z,9Z,12Z,15Z)) + 2 Oxidized ferredoxin + 2 H2O in the cytoplasm. linoleate desaturase (18:3(9Z,12Z,15Z)/18:4(5Z,9Z,12Z,15Z)), encoded by maker_Scaffold_1346-augustus-gene-0.80 or maker_Scaffold_89-augustus-gene-0.152.
- diacylglyceryl-N,N,N-trimethylhomoserine (18:1(9Z)/18:2(9Z,12Z)) + 2 Reduced ferredoxin + 2 H+ + O2 => diacylglyceryl-N,N,N-trimethylhomoserine (18:2(9Z,12Z)/18:2(9Z,12Z)) + 2 Oxidized ferredoxin + 2 H2O in the cytoplasm. oleate desaturase (18:2(9Z,12Z)/18:2(9Z,12Z)), encoded by maker_Scaffold_1346-augustus-gene-0.80 or maker_Scaffold_89-augustus-gene-0.152.
- diacylglyceryl-N,N,N-trimethylhomoserine (18:2(9Z,12Z)/18:2(9Z,12Z)) + 2 Reduced ferredoxin + 2 H+ + O2 => diacylglyceryl-N,N,N-trimethylhomoserine (18:2(9Z,12Z)/18:3(5Z,9Z,12Z)) + 2 Oxidized ferredoxin + 2 H2O in the cytoplasm. delta5 desaturase (18:2(9Z,12Z)/18:3(5Z,9Z,12Z)), encoded by maker_Scaffold_1346-augustus-gene-0.80 or maker_Scaffold_89-augustus-gene-0.152.
- diacylglyceryl-N,N,N-trimethylhomoserine (18:1(9Z)/18:1(9Z)) + 2 Reduced ferredoxin + 2 H+ + O2 => diacylglyceryl-N,N,N-trimethylhomoserine (18:2(9Z,12Z)/18:1(9Z)) + 2 Oxidized ferredoxin + 2 H2O in the cytoplasm. oleate desaturase (18:2(9Z,12Z)/18:1(9Z)), encoded by maker_Scaffold_1346-augustus-gene-0.80 or maker_Scaffold_89-augustus-gene-0.152.
- diacylglyceryl-N,N,N-trimethylhomoserine (18:2(9Z,12Z)/18:1(9Z)) + 2 Reduced ferredoxin + 2 H+ + O2 => diacylglyceryl-N,N,N-trimethylhomoserine (18:2(9Z,12Z)/18:2(9Z,12Z)) + 2 Oxidized ferredoxin + 2 H2O in the cytoplasm. oleate desaturase (18:2(9Z,12Z)/18:2(9Z,12Z)), encoded by maker_Scaffold_1346-augustus-gene-0.80 or maker_Scaffold_89-augustus-gene-0.152.
- diacylglyceryl-N,N,N-trimethylhomoserine (18:2(9Z,12Z)/18:1(9Z)) + 2 Reduced ferredoxin + 2 H+ + O2 => diacylglyceryl-N,N,N-trimethylhomoserine (18:3(9Z,12Z,15Z)/18:1(9Z)) + 2 Oxidized ferredoxin + 2 H2O in the cytoplasm. linoleate desaturase (18:3(9Z,12Z,15Z)/18:1(9Z)), encoded by maker_Scaffold_1346-augustus-gene-0.80 or maker_Scaffold_89-augustus-gene-0.152.
- 1,2-Diacyl-sn-glycerol (1,2-di-(9Z)-octadecenoyl, 18:1(9Z)/18:1(9Z)) + H2O => H+ + 1-monoacylglycerol (18:1(9Z)) + octadecenoate (18:1(9Z)) in the cytoplasm. 1,2-diacyl-sn-glycerol acylhydrolase (18:1(9Z)/18:1(9Z)), encoded by genemark_Scaffold_1035-abinit-gene-0.23.
- 1,2-Diacyl-sn-glycerol (1,2-di-(9Z)-octadecenoyl, 18:1(9Z)/18:1(9Z)) + ATP => ADP + H+ + 1,2-di-(9Z)-octadecenoyl-sn-glycerol 3-phosphate in the cytoplasm. diacylglycerol kinase (18:1(9Z)/18:1(9Z)), encoded by maker_Scaffold_1614-snap-gene-0.26 or maker_Scaffold_1527-augustus-gene-0.24.
- 1,2-Diacyl-sn-glycerol (1-hexadecanoyl,2-(11Z)-octadecenoyl, 16:0/18:1(11Z)) + 1,2-di-(9Z)-octadecenoyl-sn-glycerol 3-phosphate => 1-octadec-9-enoyl-sn-glycerol 3-phosphate + Triacylglycerol (16:0/18:1(11Z)/18:1(9Z)) in the cytoplasm. phospholipid: diacylglycerol acyltransferase (18:1(9Z)), encoded by maker_Scaffold_112-augustus-gene-0.87.
- 1,2-Diacyl-sn-glycerol (1-hexadecanoyl,2-(9Z)-octadecenoyl, 16:0/18:1(9Z)) + 1,2-di-(9Z)-octadecenoyl-sn-glycerol 3-phosphate => 1-octadec-9-enoyl-sn-glycerol 3-phosphate + Triacylglycerol (16:0/18:1(9Z)/18:1(9Z)) in the cytoplasm. phospholipid: diacylglycerol acyltransferase (18:1(9Z)), encoded by maker_Scaffold_112-augustus-gene-0.87.
- 1,2-Diacyl-sn-glycerol (1-octadecanoyl,2-(9Z)-octadecenoyl, 18:0/18:1(9Z)) + 1,2-di-(9Z)-octadecenoyl-sn-glycerol 3-phosphate => 1-octadec-9-enoyl-sn-glycerol 3-phosphate + Triacylglycerol (18:0/18:1(9Z)/18:1(9Z)) in the cytoplasm. phospholipid: diacylglycerol acyltransferase (18:1(9Z)), encoded by maker_Scaffold_112-augustus-gene-0.87.
- H2O + Triacylglycerol (18:0/18:1(9Z)/18:1(9Z)) => 1,2-Diacyl-sn-glycerol (1-octadecanoyl,2-(9Z)-octadecenoyl, 18:0/18:1(9Z)) + H+ + octadecenoate (18:1(9Z)) in the cytoplasm. triacylglycerol acylhydrolase (18:0/18:1(9Z)/18:1(9Z)), encoded by maker_Scaffold_256-augustus-gene-0.43 or maker_Scaffold_327-snap-gene-0.105.
- 1,2-Diacyl-sn-glycerol (1-octadecanoyl,2-(9Z)-octadecenoyl, 18:0/18:1(9Z)) + Palmitoyl-CoA (n-C16:0CoA) => CoA + Triacylglycerol (18:0/18:1(9Z)/16:0) in the cytoplasm. acyl-CoA: diacylglycerol acyltransferase (16:0), encoded by genemark_Scaffold_211-abinit-gene-0.14.
- H2O + Triacylglycerol (18:0/18:1(9Z)/16:0) => 1,2-Diacyl-sn-glycerol (1-octadecanoyl,2-(9Z)-octadecenoyl, 18:0/18:1(9Z)) + H+ + Hexadecanoate (n-C16:0) in the cytoplasm. triacylglycerol acylhydrolase (18:0/18:1(9Z)/16:0), encoded by maker_Scaffold_256-augustus-gene-0.43 or maker_Scaffold_327-snap-gene-0.105.
- 1,2-Diacyl-sn-glycerol (1-octadecanoyl,2-(9Z)-octadecenoyl, 18:0/18:1(9Z)) + octadecanoyl-coa => CoA + Triacylglycerol (18:0/18:1(9Z)/18:0) in the cytoplasm. acyl-CoA: diacylglycerol acyltransferase (18:0), encoded by genemark_Scaffold_211-abinit-gene-0.14.
- H2O + Triacylglycerol (18:0/18:1(9Z)/18:0) => 1,2-Diacyl-sn-glycerol (1-octadecanoyl,2-(9Z)-octadecenoyl, 18:0/18:1(9Z)) + H+ + octadecanoate (n-C18:0) in the cytoplasm. triacylglycerol acylhydrolase (18:0/18:1(9Z)/18:0), encoded by maker_Scaffold_256-augustus-gene-0.43 or maker_Scaffold_327-snap-gene-0.105.
- 1,2-Diacyl-sn-glycerol (1-octadecanoyl,2-(9Z)-octadecenoyl, 18:0/18:1(9Z)) + (11Z)-octadecenoyl-coa => CoA + Triacylglycerol (18:0/18:1(9Z)/18:1(11Z)) in the cytoplasm. acyl-CoA: diacylglycerol acyltransferase (18:1(11Z)), encoded by genemark_Scaffold_211-abinit-gene-0.14.
- H2O + Triacylglycerol (18:0/18:1(9Z)/18:1(11Z)) => 1,2-Diacyl-sn-glycerol (1-octadecanoyl,2-(9Z)-octadecenoyl, 18:0/18:1(9Z)) + H+ + octadecenoate (18:1(11Z)) in the cytoplasm. triacylglycerol acylhydrolase (18:0/18:1(9Z)/18:1(11Z)), encoded by maker_Scaffold_256-augustus-gene-0.43 or maker_Scaffold_327-snap-gene-0.105.
- 1,2-Diacyl-sn-glycerol (1-octadecanoyl,2-(9Z)-octadecenoyl, 18:0/18:1(9Z)) + (9Z)-octadecenoyl-coa => CoA + Triacylglycerol (18:0/18:1(9Z)/18:1(9Z)) in the cytoplasm. acyl-CoA: diacylglycerol acyltransferase (18:1(9Z)), encoded by genemark_Scaffold_211-abinit-gene-0.14.
- 1,2-Diacyl-sn-glycerol (1-octadecanoyl,2-(9Z)-octadecenoyl, 18:0/18:1(9Z)) + pinolenyl-coa => CoA + Triacylglycerol (18:0/18:1(9Z)/18:3(5Z,9Z,12Z)) in the cytoplasm. acyl-CoA: diacylglycerol acyltransferase (18:3(5Z,9Z,12Z)), encoded by genemark_Scaffold_211-abinit-gene-0.14.
- H2O + Triacylglycerol (18:0/18:1(9Z)/18:3(5Z,9Z,12Z)) => 1,2-Diacyl-sn-glycerol (1-octadecanoyl,2-(9Z)-octadecenoyl, 18:0/18:1(9Z)) + H+ + pinolenic acid (18:3(5Z,9Z,12Z)) in the cytoplasm. triacylglycerol acylhydrolase (18:0/18:1(9Z)/18:3(5Z,9Z,12Z)), encoded by maker_Scaffold_256-augustus-gene-0.43 or maker_Scaffold_327-snap-gene-0.105.
- 1,2-Diacyl-sn-glycerol (1-octadecanoyl,2-(9Z)-octadecenoyl, 18:0/18:1(9Z)) + coniferonyl-coa => CoA + Triacylglycerol (18:0/18:1(9Z)/18:4(5Z,9Z,12Z,15Z)) in the cytoplasm. acyl-CoA: diacylglycerol acyltransferase (18:4(5Z,9Z,12Z,15Z)), encoded by genemark_Scaffold_211-abinit-gene-0.14.
- H2O + Triacylglycerol (18:0/18:1(9Z)/18:4(5Z,9Z,12Z,15Z)) => 1,2-Diacyl-sn-glycerol (1-octadecanoyl,2-(9Z)-octadecenoyl, 18:0/18:1(9Z)) + coniferonic acid (18:4(5Z,9Z,12Z,15Z)) in the cytoplasm. triacylglycerol acylhydrolase (18:0/18:1(9Z)/18:4(5Z,9Z,12Z,15Z)), encoded by maker_Scaffold_256-augustus-gene-0.43 or maker_Scaffold_327-snap-gene-0.105.
- 1,2-Diacyl-sn-glycerol (1-octadecanoyl,2-(9Z)-octadecenoyl, 18:0/18:1(9Z)) + H2O => H+ + 1-monoacylglycerol (18:0) + octadecenoate (18:1(9Z)) in the cytoplasm. 1,2-diacyl-sn-glycerol acylhydrolase (18:0/18:1(9Z)), encoded by genemark_Scaffold_1035-abinit-gene-0.23.
- H2O + 1-monoacylglycerol (18:0) => Glycerol + H+ + octadecanoate (n-C18:0) in the cytoplasm. 1-acylglycerol acylhydrolase (18:0), encoded by genemark_Scaffold_335-abinit-gene-0.8.
- 1,2-Diacyl-sn-glycerol (1-octadecanoyl,2-(9Z)-octadecenoyl, 18:0/18:1(9Z)) + ATP => ADP + H+ + 1-octadecanoyl,2-(9Z)-octadecenoyl-sn-glycerol 3-phosphate in the cytoplasm. diacylglycerol kinase (18:0/18:1(9Z)), encoded by maker_Scaffold_1614-snap-gene-0.26 or maker_Scaffold_1527-augustus-gene-0.24.
- H2O + 1-octadecanoyl,2-(9Z)-octadecenoyl-sn-glycerol 3-phosphate => 1,2-Diacyl-sn-glycerol (1-octadecanoyl,2-(9Z)-octadecenoyl, 18:0/18:1(9Z)) + Phosphate in the cytoplasm. phosphatidate phosphatase (18:0/18:1(9Z)), encoded by maker_Scaffold_1521-augustus-gene-0.24 or maker_Scaffold_1571-augustus-gene-0.57.
- 1,2-Diacyl-sn-glycerol (1-octadecanoyl,2-(9Z)-octadecenoyl, 18:0/18:1(9Z)) + 1-(11Z)-octadecenoyl,2-hexadecanoyl-sn-glycerol 3-phosphate => 1-octadec-11-enoyl-sn-glycerol 3-phosphate + Triacylglycerol (18:0/18:1(9Z)/16:0) in the cytoplasm. phospholipid: diacylglycerol acyltransferase (16:0), encoded by maker_Scaffold_112-augustus-gene-0.87.
- 1,2-Diacyl-sn-glycerol (1-octadecanoyl,2-(9Z)-octadecenoyl, 18:0/18:1(9Z)) + 1-(9Z)-octadecenoyl,2-hexadecanoyl-sn-glycerol 3-phosphate => 1-octadec-9-enoyl-sn-glycerol 3-phosphate + Triacylglycerol (18:0/18:1(9Z)/16:0) in the cytoplasm. phospholipid: diacylglycerol acyltransferase (16:0), encoded by maker_Scaffold_112-augustus-gene-0.87.
- 1,2-Diacyl-sn-glycerol (1-octadecanoyl,2-(9Z)-octadecenoyl, 18:0/18:1(9Z)) + 1-hexadecanoyl,2-(11Z)-octadecenoyl-sn-glycerol 3-phosphate => 1-hexadecanoyl-sn-glycerol 3-phosphate + Triacylglycerol (18:0/18:1(9Z)/18:1(11Z)) in the cytoplasm. phospholipid: diacylglycerol acyltransferase (18:1(11Z)), encoded by maker_Scaffold_112-augustus-gene-0.87.
- 1-hexadecanoyl-sn-glycerol 3-phosphate + (11Z)-octadecenoyl-coa => CoA + 1-hexadecanoyl,2-(11Z)-octadecenoyl-sn-glycerol 3-phosphate in the cytoplasm. 1-hexadecanoyl-sn-glycerol 3-phosphate O-acyltransferase ((11Z)-C18:1) (CoA substrate), encoded by maker_Scaffold_3256-snap-gene-0.9.
- 1,2-Diacyl-sn-glycerol (1-hexadecanoyl,2-(11Z)-octadecenoyl, 16:0/18:1(11Z)) + 1-hexadecanoyl,2-(11Z)-octadecenoyl-sn-glycerol 3-phosphate => 1-hexadecanoyl-sn-glycerol 3-phosphate + Triacylglycerol (16:0/18:1(11Z)/18:1(11Z)) in the cytoplasm. phospholipid: diacylglycerol acyltransferase (18:1(11Z)), encoded by maker_Scaffold_112-augustus-gene-0.87.
- 1-hexadecanoyl-sn-glycerol 3-phosphate + (9Z)-octadecenoyl-coa => CoA + 1-hexadecanoyl,2-(9Z)-octadecenoyl-sn-glycerol 3-phosphate in the cytoplasm. 1-hexadecanoyl-sn-glycerol 3-phosphate O-acyltransferase ((9Z)-C18:1) (CoA substrate), encoded by maker_Scaffold_3256-snap-gene-0.9.
- 1,2-Diacyl-sn-glycerol (1-hexadecanoyl,2-(11Z)-octadecenoyl, 16:0/18:1(11Z)) + 1-hexadecanoyl,2-(9Z)-octadecenoyl-sn-glycerol 3-phosphate => 1-hexadecanoyl-sn-glycerol 3-phosphate + Triacylglycerol (16:0/18:1(11Z)/18:1(9Z)) in the cytoplasm. phospholipid: diacylglycerol acyltransferase (18:1(9Z)), encoded by maker_Scaffold_112-augustus-gene-0.87.
- 1,2-Diacyl-sn-glycerol (1-hexadecanoyl,2-(9Z)-octadecenoyl, 16:0/18:1(9Z)) + 1-hexadecanoyl,2-(9Z)-octadecenoyl-sn-glycerol 3-phosphate => 1-hexadecanoyl-sn-glycerol 3-phosphate + Triacylglycerol (16:0/18:1(9Z)/18:1(9Z)) in the cytoplasm. phospholipid: diacylglycerol acyltransferase (18:1(9Z)), encoded by maker_Scaffold_112-augustus-gene-0.87.
- 1,2-Diacyl-sn-glycerol (1-octadecanoyl,2-(9Z)-octadecenoyl, 18:0/18:1(9Z)) + 1-hexadecanoyl,2-(9Z)-octadecenoyl-sn-glycerol 3-phosphate => 1-hexadecanoyl-sn-glycerol 3-phosphate + Triacylglycerol (18:0/18:1(9Z)/18:1(9Z)) in the cytoplasm. phospholipid: diacylglycerol acyltransferase (18:1(9Z)), encoded by maker_Scaffold_112-augustus-gene-0.87.
- 1,2-Diacyl-sn-glycerol (1,2-di-(11Z)-octadecenoyl, 18:1(11Z)/18:1(11Z)) + 1-hexadecanoyl,2-(9Z)-octadecenoyl-sn-glycerol 3-phosphate => 1-hexadecanoyl-sn-glycerol 3-phosphate + Triacylglycerol (18:1(11Z)/18:1(11Z)/18:1(9Z)) in the cytoplasm. phospholipid: diacylglycerol acyltransferase (18:1(9Z)), encoded by maker_Scaffold_112-augustus-gene-0.87.
- H2O + Triacylglycerol (18:1(11Z)/18:1(11Z)/18:1(9Z)) => 1,2-Diacyl-sn-glycerol (1,2-di-(11Z)-octadecenoyl, 18:1(11Z)/18:1(11Z)) + H+ + octadecenoate (18:1(9Z)) in the cytoplasm. triacylglycerol acylhydrolase (18:1(11Z)/18:1(11Z)/18:1(9Z)), encoded by maker_Scaffold_256-augustus-gene-0.43 or maker_Scaffold_327-snap-gene-0.105.
- 1,2-Diacyl-sn-glycerol (1,2-di-(11Z)-octadecenoyl, 18:1(11Z)/18:1(11Z)) + Palmitoyl-CoA (n-C16:0CoA) => CoA + Triacylglycerol (18:1(11Z)/18:1(11Z)/16:0) in the cytoplasm. acyl-CoA: diacylglycerol acyltransferase (16:0), encoded by genemark_Scaffold_211-abinit-gene-0.14.
- H2O + Triacylglycerol (18:1(11Z)/18:1(11Z)/16:0) => 1,2-Diacyl-sn-glycerol (1,2-di-(11Z)-octadecenoyl, 18:1(11Z)/18:1(11Z)) + H+ + Hexadecanoate (n-C16:0) in the cytoplasm. triacylglycerol acylhydrolase (18:1(11Z)/18:1(11Z)/16:0), encoded by maker_Scaffold_256-augustus-gene-0.43 or maker_Scaffold_327-snap-gene-0.105.
- 1,2-Diacyl-sn-glycerol (1,2-di-(11Z)-octadecenoyl, 18:1(11Z)/18:1(11Z)) + octadecanoyl-coa => CoA + Triacylglycerol (18:1(11Z)/18:1(11Z)/18:0) in the cytoplasm. acyl-CoA: diacylglycerol acyltransferase (18:0), encoded by genemark_Scaffold_211-abinit-gene-0.14.
- H2O + Triacylglycerol (18:1(11Z)/18:1(11Z)/18:0) => 1,2-Diacyl-sn-glycerol (1,2-di-(11Z)-octadecenoyl, 18:1(11Z)/18:1(11Z)) + H+ + octadecanoate (n-C18:0) in the cytoplasm. triacylglycerol acylhydrolase (18:1(11Z)/18:1(11Z)/18:0), encoded by maker_Scaffold_256-augustus-gene-0.43 or maker_Scaffold_327-snap-gene-0.105.
- 1,2-Diacyl-sn-glycerol (1,2-di-(11Z)-octadecenoyl, 18:1(11Z)/18:1(11Z)) + (11Z)-octadecenoyl-coa => CoA + Triacylglycerol (18:1(11Z)/18:1(11Z)/18:1(11Z)) in the cytoplasm. acyl-CoA: diacylglycerol acyltransferase (18:1(11Z)), encoded by genemark_Scaffold_211-abinit-gene-0.14.
- H2O + Triacylglycerol (18:1(11Z)/18:1(11Z)/18:1(11Z)) => 1,2-Diacyl-sn-glycerol (1,2-di-(11Z)-octadecenoyl, 18:1(11Z)/18:1(11Z)) + H+ + octadecenoate (18:1(11Z)) in the cytoplasm. triacylglycerol acylhydrolase (18:1(11Z)/18:1(11Z)/18:1(11Z)), encoded by maker_Scaffold_256-augustus-gene-0.43 or maker_Scaffold_327-snap-gene-0.105.
- 1,2-Diacyl-sn-glycerol (1,2-di-(11Z)-octadecenoyl, 18:1(11Z)/18:1(11Z)) + (9Z)-octadecenoyl-coa => CoA + Triacylglycerol (18:1(11Z)/18:1(11Z)/18:1(9Z)) in the cytoplasm. acyl-CoA: diacylglycerol acyltransferase (18:1(9Z)), encoded by genemark_Scaffold_211-abinit-gene-0.14.
- 1,2-Diacyl-sn-glycerol (1,2-di-(11Z)-octadecenoyl, 18:1(11Z)/18:1(11Z)) + pinolenyl-coa => CoA + Triacylglycerol (18:1(11Z)/18:1(11Z)/18:3(5Z,9Z,12Z)) in the cytoplasm. acyl-CoA: diacylglycerol acyltransferase (18:3(5Z,9Z,12Z)), encoded by genemark_Scaffold_211-abinit-gene-0.14.
- H2O + Triacylglycerol (18:1(11Z)/18:1(11Z)/18:3(5Z,9Z,12Z)) => 1,2-Diacyl-sn-glycerol (1,2-di-(11Z)-octadecenoyl, 18:1(11Z)/18:1(11Z)) + H+ + pinolenic acid (18:3(5Z,9Z,12Z)) in the cytoplasm. triacylglycerol acylhydrolase (18:1(11Z)/18:1(11Z)/18:3(5Z,9Z,12Z)), encoded by maker_Scaffold_256-augustus-gene-0.43 or maker_Scaffold_327-snap-gene-0.105.
- 1,2-Diacyl-sn-glycerol (1,2-di-(11Z)-octadecenoyl, 18:1(11Z)/18:1(11Z)) + coniferonyl-coa => CoA + Triacylglycerol (18:1(11Z)/18:1(11Z)/18:4(5Z,9Z,12Z,15Z)) in the cytoplasm. acyl-CoA: diacylglycerol acyltransferase (18:4(5Z,9Z,12Z,15Z)), encoded by genemark_Scaffold_211-abinit-gene-0.14.
- H2O + Triacylglycerol (18:1(11Z)/18:1(11Z)/18:4(5Z,9Z,12Z,15Z)) => 1,2-Diacyl-sn-glycerol (1,2-di-(11Z)-octadecenoyl, 18:1(11Z)/18:1(11Z)) + coniferonic acid (18:4(5Z,9Z,12Z,15Z)) in the cytoplasm. triacylglycerol acylhydrolase (18:1(11Z)/18:1(11Z)/18:4(5Z,9Z,12Z,15Z)), encoded by maker_Scaffold_256-augustus-gene-0.43 or maker_Scaffold_327-snap-gene-0.105.
- 1,2-Diacyl-sn-glycerol (1,2-di-(11Z)-octadecenoyl, 18:1(11Z)/18:1(11Z)) + S-Adenosyl-L-methionine => 5-Methylthioadenosine + diacylglycerolhomoserine (18:1(11Z)/18:1(11Z)) + H+ in the cytoplasm. betaine lipid synthase (3-amino-3-carboxypropyltransferase) (18:1(11Z)/18:1(11Z)), encoded by augustus_masked_Scaffold_79-abinit-gene-0.2.
- 3 S-Adenosyl-L-methionine + diacylglycerolhomoserine (18:1(11Z)/18:1(11Z)) => 3 S-Adenosyl-L-homocysteine + diacylglyceryl-N,N,N-trimethylhomoserine (18:1(11Z)/18:1(11Z)) + 3 H+ in the cytoplasm. betaine lipid synthase (trimethylase) (18:1(11Z)/18:1(11Z)), encoded by augustus_masked_Scaffold_79-abinit-gene-0.2.
- 1,2-Diacyl-sn-glycerol (1,2-di-(11Z)-octadecenoyl, 18:1(11Z)/18:1(11Z)) + H2O => H+ + 1-monoacylglycerol (18:1(11Z)) + octadecenoate (18:1(11Z)) in the cytoplasm. 1,2-diacyl-sn-glycerol acylhydrolase (18:1(11Z)/18:1(11Z)), encoded by genemark_Scaffold_1035-abinit-gene-0.23.
- 1,2-Diacyl-sn-glycerol (1,2-di-(11Z)-octadecenoyl, 18:1(11Z)/18:1(11Z)) + 1-(11Z)-octadecenoyl,2-hexadecanoyl-sn-glycerol 3-phosphate => 1-octadec-11-enoyl-sn-glycerol 3-phosphate + Triacylglycerol (18:1(11Z)/18:1(11Z)/16:0) in the cytoplasm. phospholipid: diacylglycerol acyltransferase (16:0), encoded by maker_Scaffold_112-augustus-gene-0.87.
- 1,2-Diacyl-sn-glycerol (1,2-di-(11Z)-octadecenoyl, 18:1(11Z)/18:1(11Z)) + 1-(9Z)-octadecenoyl,2-hexadecanoyl-sn-glycerol 3-phosphate => 1-octadec-9-enoyl-sn-glycerol 3-phosphate + Triacylglycerol (18:1(11Z)/18:1(11Z)/16:0) in the cytoplasm. phospholipid: diacylglycerol acyltransferase (16:0), encoded by maker_Scaffold_112-augustus-gene-0.87.
- 1,2-Diacyl-sn-glycerol (1,2-di-(11Z)-octadecenoyl, 18:1(11Z)/18:1(11Z)) + 1-hexadecanoyl,2-(11Z)-octadecenoyl-sn-glycerol 3-phosphate => 1-hexadecanoyl-sn-glycerol 3-phosphate + Triacylglycerol (18:1(11Z)/18:1(11Z)/18:1(11Z)) in the cytoplasm. phospholipid: diacylglycerol acyltransferase (18:1(11Z)), encoded by maker_Scaffold_112-augustus-gene-0.87.
- 1,2-Diacyl-sn-glycerol (1,2-di-(11Z)-octadecenoyl, 18:1(11Z)/18:1(11Z)) + 1-(11Z)-octadecenoyl,2-(11Z)-octadecenoyl-sn-glycerol 3-phosphate => 1-octadec-11-enoyl-sn-glycerol 3-phosphate + Triacylglycerol (18:1(11Z)/18:1(11Z)/18:1(11Z)) in the cytoplasm. phospholipid: diacylglycerol acyltransferase (18:1(11Z)), encoded by maker_Scaffold_112-augustus-gene-0.87.
- 1,2-Diacyl-sn-glycerol (1,2-di-(11Z)-octadecenoyl, 18:1(11Z)/18:1(11Z)) + 1-(9Z)-octadecenoyl,2-(11Z)-octadecenoyl-sn-glycerol 3-phosphate => 1-octadec-9-enoyl-sn-glycerol 3-phosphate + Triacylglycerol (18:1(11Z)/18:1(11Z)/18:1(11Z)) in the cytoplasm. phospholipid: diacylglycerol acyltransferase (18:1(11Z)), encoded by maker_Scaffold_112-augustus-gene-0.87.
- 1,2-Diacyl-sn-glycerol (1,2-di-(11Z)-octadecenoyl, 18:1(11Z)/18:1(11Z)) + 1-octadecanoyl,2-(9Z)-octadecenoyl-sn-glycerol 3-phosphate => 1-octadecanoyl-sn-glycerol 3-phosphate + Triacylglycerol (18:1(11Z)/18:1(11Z)/18:1(9Z)) in the cytoplasm. phospholipid: diacylglycerol acyltransferase (18:1(9Z)), encoded by maker_Scaffold_112-augustus-gene-0.87.
- 1-octadecanoyl-sn-glycerol 3-phosphate + (9Z)-octadecenoyl-coa => CoA + 1-octadecanoyl,2-(9Z)-octadecenoyl-sn-glycerol 3-phosphate in the cytoplasm. 1-octadecanoyl-sn-glycerol 3-phosphate O-acyltransferase ((9Z)-C18:1) (CoA substrate), encoded by maker_Scaffold_3256-snap-gene-0.9.